AGORA2 Enterococcus faecalis T5: Vitamin B2 metabolism
Organism: Enterococcus faecalis T5
6 reactions and 6 genes.

1. Ferroxidase, EC 1.16.3.1
   4 Fe2+ + 4 H+ + O2 => 4 Fe3+ + 2 H2O  (cytosol)
   Genes: WMS_RS03805

2. GTP diphosphokinase, EC 2.7.6.5
   ATP + GTP => AMP + Guanosine 3-diphosphate 5-triphosphate + H+  (cytosol)
   Genes: WMS_RS12740 or WMS_RS15120

3. 5-Nucleotidase (dTMP), EC 3.1.3.35, 3.1.3.5, 3.1.3.89
   H2O + NMN => phosphate + N-Ribosylnicotinamide  (cytosol)
   Genes: WMS_RS04570

4. pyrimidine phosphatase, EC 3.1.3.-
   5-Amino-6-(5-phosphoribitylamino)uracil + H2O => 4-(1-D-Ribitylamino)-5-aminouracil + phosphate  (cytosol)
   Genes: 1169293.3.1104.peg

5. Riboflavin Kinase, EC 2.7.1.26
   ATP + Riboflavin => ADP + FMN + H+  (cytosol)
   Genes: 1169293.3.1348_17_19.peg

6. FMN Adenylyltransferase, EC 2.7.7.2
   ATP + FMN + H+ => FAD + Diphosphate  (cytosol)
   Genes: 1169293.3.1348_17_19.peg